One subsystem of EMBL GEMs Propionibacterium acidifaciens DSM 21887, a genome-scale metabolic model of Propionibacterium acidifaciens DSM 21887: 5 reactions and 2 genes.
The model file names no subsystems; reactions are grouped by the subsystem or pathway that their identifiers have in BiGG, VMH, KEGG or MetaCyc, so a group may be only a fragment of its pathway.

reaction | equation | compartment | EC | gene rule | PMID
3-hydroxyacyl-CoA dehydratase (3-hydroxyisobutyryl-CoA) (mitochondria) | H2O + 2-Methylprop-2-enoyl-CoA → (S)-3-Hydroxyisobutyryl-CoA | cytosol | 4.2.1.17 | - | -
2 Methylprop 2 enoyl CoA  2 Methylbut 2 enoyl CoA | H2O + Trans-2-Methylbut-2-enoyl-CoA ⇌ (S)-3-Hydroxy-2-methylbutyryl-CoA | cytosol | 4.2.1.17 | WP_081660748.1 | -
3 hydroxyacyl CoA dehydrogenase  2 Methylacetoacetyl CoA | NAD+ + (S)-3-Hydroxy-2-methylbutyryl-CoA ⇌ H+ + NADH + 2-Methyl-3-acetoacetyl-CoA | cytosol | 1.1.1.35 | - | -
2-Methylacetyl-CoA thiolase | CoA + 2-Methyl-3-acetoacetyl-CoA → Acetyl-CoA + Propanoyl-CoA | cytosol | 2.3.1.9 | WP_081660571.1 | -
2-oxoisovalerate dehydrogenase (acylating; 3-methyl-2-oxopentanoate) | (S)-3-Methyl-2-oxopentanoate + CoA + NAD+ → CO2 + NADH + 2-Methylbutanoyl-CoA | cytosol | 1.2.1.25 | - | -

Subsystem: Valine, leucine and isoleucine degradation